Carbon fixation in photosynthetic organisms - Mycoplasma mycoides subsp. capri LC 95010
KEGG pathway mml00710
Organism: Mycoplasma mycoides subsp. capri LC 95010 (Prokaryotes > Bacteria > Mycoplasmatota > Mycoplasma)
Projected from a reference pathway through KEGG orthologs, so not all of it need apply to this organism.
Class: Metabolism > Energy metabolism

## Reductive pentose phosphate cycle (Calvin cycle) (module M00165, partly present)
1. CO2 + D-Ribulose 1,5-bisphosphate => 3-Phospho-D-glycerate. Reaction R00024. No gene is listed for this step.
2. 3-Phospho-D-glycerate => 3-Phospho-D-glyceroyl phosphate. ATP + 3-Phospho-D-glycerate <=> ADP + 3-Phospho-D-glyceroyl phosphate (R01512, EC 2.7.2.3). Catalysed by phosphoglycerate kinase: pgk (MLC_6370).
3. 3-Phospho-D-glyceroyl phosphate => D-Glyceraldehyde 3-phosphate. D-Glyceraldehyde 3-phosphate + Orthophosphate + NAD+ <=> 3-Phospho-D-glyceroyl phosphate + NADH + H+ (R01061, EC 1.2.1.12). Catalysed by glyceraldehyde 3-phosphate dehydrogenase (phosphorylating): gap (MLC_6380).
4. D-Glyceraldehyde 3-phosphate <=> Glycerone phosphate (R01015, EC 5.3.1.1). Catalysed by triosephosphate isomerase (TIM): tpi (MLC_7440).
5. D-Glyceraldehyde 3-phosphate + Glycerone phosphate => D-Fructose 1,6-bisphosphate. D-Fructose 1,6-bisphosphate <=> Glycerone phosphate + D-Glyceraldehyde 3-phosphate (R01068, EC 4.1.2.13). Catalysed by fructose-bisphosphate aldolase, class II: fbaA2 (MLC_1240).
6. D-Fructose 1,6-bisphosphate => D-Fructose 6-phosphate. Reaction R00762. No gene is listed for this step.
7. D-Fructose 6-phosphate + D-Glyceraldehyde 3-phosphate <=> D-Erythrose 4-phosphate + D-Xylulose 5-phosphate (R01067, EC 2.2.1.1). Catalysed by transketolase: tkt (MLC_3500).
8. D-Erythrose 4-phosphate + Glycerone phosphate => Sedoheptulose 1,7-bisphosphate. Sedoheptulose 1,7-bisphosphate <=> Glycerone phosphate + D-Erythrose 4-phosphate (R01829, EC 4.1.2.13). Catalysed by fructose-bisphosphate aldolase, class II: fbaA2.
9. From the product of step 7: D-Erythrose 4-phosphate + D-Fructose 6-phosphate => Sedoheptulose 7-phosphate + D-Glyceraldehyde 3-phosphate. Reaction R08575. No gene is listed for this step.
10. From the product of step 8: Sedoheptulose 1,7-bisphosphate => Sedoheptulose 7-phosphate. Reaction R01845. No gene is listed for this step.
11. Sedoheptulose 7-phosphate + D-Glyceraldehyde 3-phosphate <=> D-Ribose 5-phosphate + D-Xylulose 5-phosphate (R01641, EC 2.2.1.1). Catalysed by transketolase: tkt.
12. D-Ribose 5-phosphate <=> D-Ribulose 5-phosphate (R01056, EC 5.3.1.6). Catalysed by ribose 5-phosphate isomerase B: rpiB (MLC_8070).
13. From the product of step 11: D-Xylulose 5-phosphate => D-Ribulose 5-phosphate. D-Ribulose 5-phosphate <=> D-Xylulose 5-phosphate (R01529, EC 5.1.3.1). Catalysed by ribulose-phosphate 3-epimerase: rpe (MLC_2360).
14. D-Ribulose 5-phosphate => D-Ribulose 1,5-bisphosphate. Reaction R01523. No gene is listed for this step.
